One subsystem of nies144 (asaldivar93/haematococcus_lacustris), a genome-scale metabolic model of an organism or community that the file does not name: 25 reactions and 5 genes.

reaction | equation | compartment | EC | gene rule | PMID
aspartate carbamoyltransferase, cytosol | L-Aspartate + Carbamoyl phosphate → N-Carbamoyl-L-aspartate + Phosphate | cytoplasm | 2.1.3.2 | GFH12241.1 | -
aspartate carbamoyltransferase, mitochondria | L-Aspartate + Carbamoyl phosphate → N-Carbamoyl-L-aspartate + Phosphate | mitochondrion | 2.1.3.2 | GFH12241.1 | -
Cytidine-5'-monophosphate phosphohydrolase | CMP + H2O → Cytidine + Phosphate | cytoplasm | - | GFH22042.1 | -
cytidine deaminase | Cytidine + H+ + H2O → Ammonium + Uridine | cytoplasm | 3.5.4.5 | - | -
uridine phosphorylase | Phosphate + Uridine ⇌ alpha-D-Ribose 1-phosphate + Uracil | cytoplasm | - | - | -
uracil phosphoribosyltransferase | Diphosphate + UMP ⇌ 5-Phospho-alpha-D-ribose 1-diphosphate + Uracil | cytoplasm | 2.4.2.9 | - | -
Cytidine ribohydrolase | Cytidine + H2O → Cytosine + D-Ribose | cytoplasm | - | - | -
cytosine deaminase | Cytosine + H+ + H2O → Ammonium + Uracil | cytoplasm | 3.5.4.1 | - | -
2'-Deoxycytidine diphosphate:oxidized-thioredoxin 2'-oxidoreductase | CDP + Reduced thioredoxin → dCDP + H2O + Oxidized thioredoxin | cytoplasm | - | - | -
2'-Deoxyuridine 5'-diphosphate:oxidized-thioredoxin 2'-oxidoreductase | Reduced thioredoxin + UDP → dUDP + H2O + Oxidized thioredoxin | cytoplasm | - | - | -
2'-Deoxyuridine 5'-triphosphate:oxydized-thioredoxin 2'-oxidoreductase | Reduced thioredoxin + UTP → dUTP + H2O + Oxidized thioredoxin | cytoplasm | - | - | -
dUTP nucleotidohydrolase | dUTP + H2O → dUMP + H+ + Diphosphate | cytoplasm | - | GFH24609.1 | -
2'-Deoxyuridine 5'-monophosphate phosphohydrolase | dUMP + H2O → Deoxyuridine + Phosphate | cytoplasm | 3.1.3.5, 3.1.3.89 | GFH22042.1 | -
Thymidylate 5'-phosphohydrolase | dTMP + H2O → Phosphate + Thymidine | cytoplasm | - | GFH22042.1 | -
UDP-glucose glucophosphohydrolase | H2O + UDP-glucose → D-Glucose 1-phosphate + 2 H+ + UMP | cytoplasm | 3.6.1.45, 3.6.1.8, 3.6.1.9 | - | -
Uridine 5'-monophosphate phosphohydrolase | H2O + UMP → Phosphate + Uridine | cytoplasm | - | GFH22042.1 | -
UTP:ammonia ligase (ADP-forming) | ATP + Ammonium + UTP → ADP + CTP + 2 H+ + Phosphate | cytoplasm | - | GFH06614.1 | -
2'-Deoxycytidine 5'-triphosphate:oxydized-thioredoxin 2'-oxidoreductase | CTP + Reduced thioredoxin → dCTP + H2O + Oxidized thioredoxin | cytoplasm | - | - | -
dCTP nucleotidohydrolase | dCTP + H2O → dCMP + H+ + Diphosphate | cytoplasm | - | - | -
dCMP aminohydrolase | dCMP + H+ + H2O → dUMP + Ammonium | cytoplasm | - | - | -
2'-Deoxycytidine 5'-monophosphate phosphohydrolase | dCMP + H2O → Deoxycytidine + Phosphate | cytoplasm | - | GFH22042.1 | -
Deoxycytidine aminohydrolase | Deoxycytidine + H+ + H2O → Deoxyuridine + Ammonium | cytoplasm | - | - | -
deoxycytidine kinase | ATP + Deoxycytidine ⇌ ADP + dCMP + H+ | cytoplasm | 2.7.1.145, 2.7.1.213, 2.7.1.74 | GFH31483.1 | -
UTP:L-glutamine amido-ligase (ADP-forming) | ATP + L-Glutamine + H2O + UTP → ADP + CTP + L-Glutamate + 2 H+ + Phosphate | cytoplasm | - | GFH06614.1 | -
Uridine triphosphate pyrophosphohydrolase | H2O + UTP → H+ + Diphosphate + UMP | cytoplasm | - | - | -

Subsystem: G_Pyrimidine metabolism